Cardiolipin Biosynthesis CL(11:0/i-17:0/i-19:0/a-25:0) (SMP0262927)

Organism: Mus musculus
Category: Metabolite Pathway / Metabolic

Summary
Cardiolipin (CL) is an important component of the inner mitochondrial membrane where it constitutes about 20% of the total lipid composition. It is essential for the optimal function of numerous enzymes that are involved in mitochondrial energy metabolism (Wikipedia). Cardiolipin biosynthesis occurs mainly in the mitochondria, but there also exists an alternative synthesis route for CDP-diacylglycerol that takes place in the endoplasmic reticulum. This second route may supplement this pathway. All membrane-localized enzymes are coloured dark green in the image. First, dihydroxyacetone phosphate (or glycerone phosphate) from glycolysis is used by the cytosolic enzyme glycerol-3-phosphate dehydrogenase [NAD(+)] to synthesize sn-glycerol 3-phosphate. Second, the mitochondrial outer membrane enzyme glycerol-3-phosphate acyltransferase esterifies an acyl-group to the sn-1 position of sn-glycerol 3-phosphate to form 1-acyl-sn-glycerol 3-phosphate (lysophosphatidic acid or LPA). Third, the enzyme 1-acyl-sn-glycerol-3-phosphate acyltransferase converts LPA into phosphatidic acid (PA or 1,2-diacyl-sn-glycerol 3-phosphate) by esterifying an acyl-group to the sn-2 position of the glycerol backbone. PA is then transferred to the inner mitochondrial membrane to continue cardiolipin synthesis. Fourth, magnesium-dependent phosphatidate cytidylyltransferase catalyzes the conversion of PA into CDP-diacylglycerol. Fifth, CDP-diacylglycerol--glycerol-3-phosphate 3-phosphatidyltransferase synthesizes phosphatidylglycerophosphate (PGP). Sixth, phosphatidylglycerophosphatase and protein-tyrosine phosphatase dephosphorylates PGP to form phosphatidylglycerol (PG). Last, cardiolipin synthase catalyzes the synthesis of cardiolipin by transferring a phosphatidyl group from a second CDP-diacylglycerol to PG. It requires a divalent metal cation cofactor.

References
PMID 3027100, PMID 3755721, PMID 3015943, PMID 1721057, PMID 16682971, PMID 16141072